Genome-scale model of Yarrowia lipolytica W29 (yhong075-sketch/iyali26_gem): Transport, mitochondrion
Organism: Yarrowia lipolytica
116 reactions and 27 genes.

reaction | equation | compartment | EC | gene rule | PMID
R815: ADP/ATP transporter | ATP [mitochondria] + ADP [cytoplasm] <=> ATP [cytoplasm] + ADP [mitochondria] | several | - | YALI1_A10708g [YALI1A10708g] or YALI1_D10535g [YALI1D10535g] or YALI1_F26167g [YALI1F26167g] | -
R825: carnithine-acetylcarnithine carrier | O-acetylcarnitine [cytoplasm] + (R)-carnitine [mitochondria] => (R)-carnitine [cytoplasm] + O-acetylcarnitine [mitochondria] | several | - | YALI1_C03415g [YALI1C03415g] | -
R834: coenzyme A transport | CoA [cytoplasm] => CoA [mitochondria] | several | - | YALI1_F20788g [YALI1F20788g] | -
R847: fadH2 transport | FADH2 [mitochondria] => FADH2 [cytoplasm] | several | - | COBRAProtein766 [YALI1A16988g] | -
R863: iron (II) transport | iron_Fe [cytoplasm] => iron_Fe [mitochondria] | several | - | - | -
R865: isopentenyl diphosphate transport | isopentenyl diphosphate [cytoplasm] <=> isopentenyl diphosphate [mitochondria] | several | - | - | -
R885: L-lactate transport | (S)-lactate [cytoplasm] <=> (S)-lactate [mitochondria] | several | - | YALI1_C21946g [YALI1C21946g] or YALI1_C29538g [YALI1C29538g] or YALI1_D25400g [YALI1D25400g] or YALI1_D32568g [YALI1D32568g] or YALI1_B25506g [YALI1B25506g] or COBRAProtein759 [YALI1E39128g] | -
R903: NAD transport | NAD [cytoplasm] => NAD [mitochondria] | several | - | YALI1_E19682g [YALI1E19682g] or YALI1_E19682g [YALI1E19682g] | -
R904: NAD transport | NAD [cytoplasm] + dAMP [mitochondria] => NAD [mitochondria] + dAMP [cytoplasm] | several | - | YALI1_E19682g [YALI1E19682g] | -
R905: NAD transport | AMP [mitochondria] + NAD [cytoplasm] => NAD [mitochondria] + AMP [cytoplasm] | several | - | YALI1_E19682g [YALI1E19682g] | -
R906: NAD transport | NAD [cytoplasm] + dGMP [mitochondria] => NAD [mitochondria] + dGMP [cytoplasm] | several | - | YALI1_E19682g [YALI1E19682g] | -
R913: pentaprenyl diphosphate transport | pentaprenyl diphosphate [cytoplasm] <=> pentaprenyl diphosphate [mitochondria] | several | - | - | -
R921: S-adenosyl-L-methionine transport | S-adenosyl-L-methionine [cytoplasm] <=> S-adenosyl-L-methionine [mitochondria] + H+_p+1 [cytoplasm] | several | - | YALI1_C26544g [YALI1C26544g] | -
R822: aspartate transport | H+_p+1 [cytoplasm] + L-aspartate [cytoplasm] <=> H+_p+1 [mitochondria] + L-aspartate [mitochondria] | several | - | YALI1_D34529g [YALI1D34529g] | -
R823: aspartate-glutamate transporter | L-glutamate [cytoplasm] + L-aspartate [mitochondria] => L-glutamate [mitochondria] + L-aspartate [cytoplasm] | several | - | YALI1_D34529g [YALI1D34529g] | -
R835: CTP transport | H+_p+1 [cytoplasm] + CTP [cytoplasm] + CMP [mitochondria] => H+_p+1 [mitochondria] + CMP [cytoplasm] + CTP [mitochondria] | several | - | YALI1_F08225g [YALI1F08225g] | -
R836: CTP/CMP antiport | 2 H+_p+1 [cytoplasm] + CTP [cytoplasm] + CMP [mitochondria] => 2 H+_p+1 [mitochondria] + CMP [cytoplasm] + CTP [mitochondria] | several | - | YALI1_F08225g [YALI1F08225g] | -
R841: D-lactate transport | (R)-lactate [cytoplasm] + H+_p+1 [cytoplasm] => (R)-lactate [mitochondria] + H+_p+1 [mitochondria] | several | - | - | -
R842: D-lactate/pyruvate antiport | (R)-lactate [cytoplasm] + pyruvate [mitochondria] <=> pyruvate [cytoplasm] + (R)-lactate [mitochondria] | several | - | - | -
R1311: pyruvate transport | pyruvate [cytoplasm] + H+_p+1 [cytoplasm] => pyruvate [mitochondria] + H+_p+1 [mitochondria] | several | - | - | -
R860: GTP/GDP translocase | H+_p+1 [cytoplasm] + GDP [mitochondria] + GTP [cytoplasm] => H+_p+1 [mitochondria] + GTP [mitochondria] + GDP [cytoplasm] | several | 2.7.4.- | YALI1_C20198g [YALI1C20198g] | -
R875: L-glutamate transport | H+_p+1 [cytoplasm] + L-glutamate [cytoplasm] => H+_p+1 [mitochondria] + L-glutamate [mitochondria] | several | - | YALI1_D34529g [YALI1D34529g] | -
R909: ornithine transport | H+_p+1 [cytoplasm] + ornithine [mitochondria] => H+_p+1 [mitochondria] + ornithine [cytoplasm] | several | - | YALI1_D08734g [YALI1D08734g] | -
R911: oxaloacetate transport | H+_p+1 [cytoplasm] + oxaloacetate [cytoplasm] => H+_p+1 [mitochondria] + oxaloacetate [mitochondria] | several | 5.3.2.2 | COBRAProtein818 [YALI1E04823g] | -
R915: phosphate transport | H+_p+1 [cytoplasm] + phosphate [cytoplasm] => H+_p+1 [mitochondria] + phosphate [mitochondria] | several | 1.14.13.169 | YALI1_C07423g [YALI1C07423g] or YALI1_F19090g [YALI1F19090g] | -
R938: UTP transport | H+_p+1 [cytoplasm] + UTP [cytoplasm] + FMN [mitochondria] + UMP [mitochondria] => H+_p+1 [mitochondria] + UMP [cytoplasm] + FMN [cytoplasm] + UTP [mitochondria] | several | - | YALI1_F08225g [YALI1F08225g] | -
R939: UTP/UMP antiport | 2 H+_p+1 [cytoplasm] + UTP [cytoplasm] + UMP [mitochondria] => 2 H+_p+1 [mitochondria] + UMP [cytoplasm] + UTP [mitochondria] | several | - | YALI1_F08225g [YALI1F08225g] | -
R974: 4-aminobutanal transport | 4-aminobutanal [cytoplasm] + H+_p+1 [cytoplasm] <=> 4-aminobutanal [mitochondria] | several | - | - | -
R1018: arginine transport | H+_p+1 [cytoplasm] + L-arginine [cytoplasm] => H+_p+1 [mitochondria] + L-arginine [mitochondria] | several | - | - | -
R1384: proton leak | H+_p+1 [cytoplasm] => H+_p+1 [mitochondria] | several | - | - | -
R2118: 2-Methylpropanoyl-CoA transport | 2-methylpropanoyl-CoA [mitochondria] <=> 2-Methylpropanoyl-CoA [cytoplasm] + 4 H+_p+1 [cytoplasm] | several | - | - | -
R2167: Decanoyl-CoA transport | Decanoyl-CoA [cytoplasm] + 4 H+_p+1 [cytoplasm] <=> decanoyl-CoA [mitochondrial membrane] | several | - | - | -
R2266: Decanoyl_CoA__n_C100CoA Transport | Decanoyl CoA n [cytoplasm] <=> decanoyl-CoA [mitochondrial membrane] | several | - | - | -
R928: succinate transport | phosphate [mitochondria] + succinate [cytoplasm] => phosphate [cytoplasm] + succinate [mitochondria] | several | - | YALI1_B04831g [YALI1B04831g] | -
R929: succinate-fumarate transport | fumarate [mitochondria] + succinate [cytoplasm] => fumarate [cytoplasm] + succinate [mitochondria] | several | - | YALI1_E41148g [YALI1E41148g] | -
R933: thiamine diphosphate transport | TDP [cytoplasm] => TDP [mitochondria] | several | - | COBRAProtein868 [YALI1F26924g] | -
R958: 2-dehydro-3-deoxy-D-arabino-heptonate7-phohsphate transport | 7-phospho-2-dehydro-3-deoxy-D-arabino-heptonic acid [cytoplasm] <=> 7-phospho-2-dehydro-3-deoxy-D-arabino-heptonic acid [mitochondria] | several | - | - | -
R959: 2-dehydropantoate transport | 2-dehydropantoate [cytoplasm] <=> 2-dehydropantoate [mitochondria] | several | - | - | -
R962: 2-isopropylmalate transport | 2-isopropylmalate [cytoplasm] <=> 2-isopropylmalate [mitochondria] | several | - | - | -
R963: 2-oxobutanoate transporter | 2-oxobutanoate [cytoplasm] <=> 2-oxobutanoate [mitochondria] | several | - | - | -
R967: 3-carboxy-4-methyl-2-oxopentanoate transport | (2S)-2-isopropyl-3-oxosuccinate [cytoplasm] <=> (2S)-2-isopropyl-3-oxosuccinate [mitochondria] | several | - | - | -
R968: 3-methyl-2-oxopentanoate transport | (S)-3-methyl-2-oxopentanoate [cytoplasm] <=> (S)-3-methyl-2-oxopentanoate [mitochondria] | several | - | - | -
R973: 4-aminobenzoate transport | 4-aminobenzoate [cytoplasm] <=> 4-aminobenzoate [mitochondria] | several | - | - | -
R975: 4-aminobutyrate transport | gamma-aminobutyrate [cytoplasm] <=> gamma-aminobutyrate [mitochondria] | several | - | - | -
R976: 4-hydroxy-2-oxoglutarate transport | 4-hydroxy-2-oxoglutarate [cytoplasm] <=> 4-hydroxy-2-oxoglutarate [mitochondria] | several | - | - | -
R978: 4-hydroxybenzoate transport | 4-hydroxybenzoate [cytoplasm] <=> 4-hydroxybenzoate [mitochondria] | several | - | - | -
R988: 5-aminolevulinate transport | 5-aminolevulinate [cytoplasm] <=> 5-aminolevulinate [mitochondria] | several | - | - | -
R997: acetaldehyde transport | acetaldehyde [mitochondria] <=> acetaldehyde [cytoplasm] | several | - | - | -
R1004: adenine transport | adenine [cytoplasm] <=> adenine [mitochondria] | several | - | - | -
R1006: adenosine 3',5'-bisphosphate transport | adenosine 3',5'-bismonophosphate [cytoplasm] <=> adenosine 3',5'-bismonophosphate [mitochondria] | several | - | - | -
R1019: asparagine transport | L-asparagine [cytoplasm] => L-asparagine [mitochondria] | several | - | - | -
R1052: CO2 transport | CO2 [cytoplasm] <=> CO2 [mitochondria] | several | - | - | -
R1064: D-erythrose 4-phosphate transport | D-erythrose 4-phosphate [cytoplasm] <=> D-erythrose 4-phosphate [mitochondria] | several | - | - | -
R1094: dhnpt transport | 7,8-dihydroneopterin [cytoplasm] <=> 7,8-dihydroneopterin [mitochondria] | several | - | - | -
R1096: dihydrofolate transport | dihydrofolic acid [cytoplasm] <=> dihydrofolic acid [mitochondria] | several | - | - | -
R1098: dihydropteroate transport | 7,8-dihydropteroate [cytoplasm] <=> 7,8-dihydropteroate [mitochondria] | several | - | - | -
R1099: dihydroxyacetone phosphate transport | dihydroxyacetone phosphate [mitochondria] <=> dihydroxyacetone phosphate [cytoplasm] | several | - | - | -
R1114: ethanol transport, mitochondrial | ethanol [cytoplasm] <=> ethanol [mitochondria] | several | - | - | -
R1116: farnesyl diphosphate transport | farnesyl diphosphate [cytoplasm] <=> farnesyl diphosphate [mitochondria] | several | - | - | -
R1129: formate transport | formate [mitochondria] => formate [cytoplasm] | several | - | - | -
R1142: glycerol-3-phosphate shuttle | glycerol 3-phosphate [cytoplasm] <=> glycerol 3-phosphate [mitochondria] | several | - | - | -
R1144: glycine transport | L-glycine [cytoplasm] => L-glycine [mitochondria] | several | - | - | -
R1145: glycoaldehyde transport | glycolaldehyde [cytoplasm] <=> glycolaldehyde [mitochondria] | several | - | - | -
R1152: guanine transport | guanine [cytoplasm] <=> guanine [mitochondria] | several | - | - | -
R1155: guanosine transport | guanosine [cytoplasm] => guanosine [mitochondria] | several | - | - | -
R1169: L-histidine transport, mitochondrial | L-histidine [cytoplasm] => L-histidine [mitochondria] | several | - | - | -
R1172: hydroxymethylglutaryl-CoA transport | 3-hydroxy-3-methylglutaryl-CoA [cytoplasm] <=> 3-hydroxy-3-methylglutaryl-CoA [mitochondria] | several | - | - | -
R1175: indole-3-acetate transport | indole-3-acetate [cytoplasm] <=> indole-3-acetate [mitochondria] | several | - | - | -
R1192: isoamyl alcohol transport | isoamylol [cytoplasm] <=> isoamylol [mitochondria] | several | - | - | -
R1197: L-alanine transport | L-alanine [mitochondria] => L-alanine [cytoplasm] | several | - | - | -
R1205: L-carnitine transport | (R)-carnitine [mitochondria] => (R)-carnitine [cytoplasm] | several | - | - | -
R1207: L-erythro-4-hydroxyglutamate transport | erythro-4-hydroxy-L-glutamic acid [cytoplasm] <=> erythro-4-hydroxy-L-glutamic acid [mitochondria] | several | - | - | -
R1218: L-isoleucine transport | L-isoleucine [mitochondria] => L-isoleucine [cytoplasm] | several | - | - | -
R1225: L-proline transport | L-proline [cytoplasm] <=> L-proline [mitochondria] | several | - | - | -
R1237: lysine transport | L-lysine [cytoplasm] => L-lysine [mitochondria] | several | - | - | -
R1251: methionine transport | L-methionine [mitochondria] => L-methionine [cytoplasm] | several | - | - | -
R1266: NH3 transport | ammonium [cytoplasm] <=> ammonium [mitochondria] | several | - | - | -
R1275: O-acetylcarnintine transport into mitochondria | O-acetylcarnitine [cytoplasm] => O-acetylcarnitine [mitochondria] | several | - | - | -
R1277: O2 transport | oxygen [cytoplasm] <=> oxygen [mitochondria] | several | - | - | -
R1291: panthetheine 4'-phosphate transport | pantetheine 4'-phosphate [cytoplasm] <=> pantetheine 4'-phosphate [mitochondria] | several | - | - | -
R1295: phenylalanine transport | L-phenylalanine [cytoplasm] => L-phenylalanine [mitochondria] | several | - | - | -
R1299: protoporphyrinogen IX transport | protoporphyrinogen [cytoplasm] <=> protoporphyrinogen [mitochondria] | several | - | - | -
R1300: PRPP transport | PRPP [cytoplasm] <=> PRPP [mitochondria] | several | - | - | -
R1309: pyrophosphate transport | diphosphate [cytoplasm] <=> diphosphate [mitochondria] | several | - | - | -
R1312: quinolinate transport | quinolinate [cytoplasm] <=> quinolinate [mitochondria] | several | - | - | -
R1315: riboflavin transport | riboflavin [cytoplasm] => riboflavin [mitochondria] | several | - | - | -
R1318: S-adenosyl-L-homocysteine transport | S-adenosyl-L-homocysteine [cytoplasm] <=> S-adenosyl-L-homocysteine [mitochondria] | several | - | - | -
R1321: serine transport | L-serine [cytoplasm] => L-serine [mitochondria] | several | - | - | -
R1345: threonine transport | L-threonine [cytoplasm] => L-threonine [mitochondria] | several | - | - | -
R1350: tryptophan transport | L-tryptophan [cytoplasm] => L-tryptophan [mitochondria] | several | - | - | -
R1351: tyrosine transport | L-tyrosine [cytoplasm] => L-tyrosine [mitochondria] | several | - | - | -
R1357: valine transport | L-valine [cytoplasm] <=> L-valine [mitochondria] | several | - | - | -
R1360: water diffusion | H2O [cytoplasm] <=> H2O [mitochondria] | several | - | - | -
R1709: heme a transport | heme a [mitochondria] <=> heme a [cytoplasm] | several | - | - | -
R1996: Acetoacetate transport | acetoacetate [cytoplasm] <=> acetoacetate [mitochondria] | several | - | - | -
R2025: Propanoate:CoA transport | propionyl-CoA [cytoplasm] <=> propionyl-CoA [mitochondria] | several | - | - | -
R2113: Propanoyl-CoA transport | propionyl-CoA [mitochondria] <=> Propanoyl-CoA [cytoplasm] | several | - | - | -
R2216: fatty acyl ACP mitochondrial transport | Octanoyl [cytoplasm] <=> octanoyl-ACP [mitochondria] | several | - | - | -
R2219: fatty acyl ACP mitochondrial transport | Decanoyl [cytoplasm] <=> Decanoyl [mitochondria] | several | - | - | -
R2222: fatty acyl ACP mitochondrial transport | Dodecanoyl [cytoplasm] <=> Dodecanoyl [mitochondria] | several | - | - | -
R2225: fatty acyl ACP mitochondrial transport | Myristoyl [cytoplasm] <=> Myristoyl [mitochondria] | several | - | - | -
R2228: fatty acyl ACP mitochondrial transport | cis tetradec 7 enoyl acyl carrier protein n [cytoplasm] <=> cis tetradec 7 enoyl acyl carrier protein n [mitochondria] | several | - | - | -
R2231: fatty acyl ACP mitochondrial transport | Palmitoyl [cytoplasm] <=> Palmitoyl [mitochondria] | several | - | - | -
R2234: fatty acyl ACP mitochondrial transport | cis hexadec 9 enoyl acyl carrier protein n [cytoplasm] <=> cis hexadec 9 enoyl acyl carrier protein n [mitochondria] | several | - | - | -
R2236: fatty acyl ACP mitochondrial transport | Octadecanoyl [cytoplasm] <=> Octadecanoyl [mitochondria] | several | - | - | -
R2238: fatty acyl ACP mitochondrial transport | cis octadec 11 enoyl acyl carrier protein [cytoplasm] <=> cis octadec 11 enoyl acyl carrier protein [mitochondria] | several | - | - | -
R2240: fatty acyl ACP mitochondrial transport | Octadecynoyl [cytoplasm] <=> Octadecynoyl [mitochondria] | several | - | - | -
R2265: Octanoyl_CoA__n_C80CoA Transport | Octanoyl CoA n [cytoplasm] <=> octanoyl-CoA [mitochondrial membrane] | several | - | - | -
R1890: Leucine transport | L-leucine [cytoplasm] <=> L-leucine [mitochondria] | several | - | - | -
R807: 2-oxoadipate and 2-oxoglutarate transport | (S)-malate [cytoplasm] + 2-oxoadipic acid [mitochondria] <=> 2-oxoadipic acid [cytoplasm] + (S)-malate [mitochondria] | several | - | YALI1_D03221g [YALI1D03221g] | -
R831: citrate transport | citrate [cytoplasm] + (S)-malate [mitochondria] <=> citrate [mitochondria] + (S)-malate [cytoplasm] | several | - | YALI1_F33754g [YALI1F33754g] | -
R817: AKG transporter, mitochonrial | 2-oxoglutarate [cytoplasm] + citrate [mitochondria] <=> 2-oxoglutarate [mitochondria] + citrate [cytoplasm] | several | - | YALI1_B14382g [YALI1B14382g] | -
R1386: oxoglutarate/malate exchange | 2-oxoglutarate [mitochondria] + (S)-malate [cytoplasm] => 2-oxoglutarate [cytoplasm] + (S)-malate [mitochondria] | several | - | YALI1_D03221g [YALI1D03221g] | -
R832: citrate transport | phosphoenolpyruvate [mitochondria] + citrate [cytoplasm] <=> phosphoenolpyruvate [cytoplasm] + citrate [mitochondria] | several | - | YALI1_F33754g [YALI1F33754g] | -
R833: citrate transport | isocitrate [mitochondria] + citrate [cytoplasm] <=> citrate [mitochondria] + isocitrate [cytoplasm] | several | - | YALI1_F33754g [YALI1F33754g] | -
R902: malate transport | phosphate [mitochondria] + (S)-malate [cytoplasm] => phosphate [cytoplasm] + (S)-malate [mitochondria] | several | - | YALI1_B04831g [YALI1B04831g] | -